new_model_v2 (LewisLabUCSD/celegans_reconciliation): Transport,extracellular
Organism: an organism or community that the file does not name
8 reactions.

- H2O + ala-Val => L-Alanine + L-Valine in the cytosol. RXN909_344_c (EC 3.4.13.5), no gene assigned.
- 2 H2O + ala-ala-ala => 3 L-Alanine in the cytosol. RXN909_348_c (EC 3.4.13.18), no gene assigned.
- 2 H2O + lys-tyr-glu => L-Glutamate + L-Tyrosine + L-Lysine in the cytosol. RXN909_351_c (EC 3.4.13.18), no gene assigned.
- 2 H2O + gly-gly-gly => 3 Glycine in the cytosol. RXN909_349_c (EC 3.4.13.18), no gene assigned.
- 2 H2O + met-ala-met => L-Alanine + 2 L-Methionine in the cytosol. RXN909_350_c (EC 3.4.13.18), no gene assigned.
- 2 H2O + glu-gly-phe => L-Glutamate + Glycine + L-Phenylalanine in the cytosol. RXN909_352_c (EC 3.4.13.18), no gene assigned.
- H2O + L-Ala-L-Glu => L-Glutamate + L-Alanine in the cytosol. Xaa-methyl-His dipeptidase (EC 3.4.13.5), no gene assigned.
- H2O + ala-lys => L-Alanine + L-Lysine in the cytosol. RXN909_343_c (EC 3.4.13.5), no gene assigned.